output_orthofinder_from_IAI1 (PaulineGHG/aucomana): urea cycle
Organism: an organism or community that the file does not name
4 reactions and 6 genes.

1. carbamoyl phosphate synthetase small subunit, glutamine amidotransferase (RXN-13202)
   2 ATP + hydrogencarbonate + ammonium => 2 ADP + phosphate + carbamoyl phosphate + 2 H+  (cytosol)
   Genes: (c0040) or (c0041)

2. ornithine carbamoyltransferase 1 (ORNCARBAMTRANSFER-RXN)
   L-ornithine + carbamoyl phosphate <=> H+ + L-citrulline + phosphate  (cytosol)
   Genes: c5353 and c5348

3. argininosuccinate synthetase (ARGSUCCINSYN-RXN)
   L-aspartate + ATP + L-citrulline => H+ + L-arginino-succinate + diphosphate + AMP  (cytosol)
   Genes: c3929

4. argininosuccinate lyase (ARGSUCCINLYA-RXN)
   L-arginino-succinate <=> fumarate + L-arginine  (cytosol)
   Genes: c4919